Glutamate metabolism in an organism or community that the file does not name
Subsystem of CL_bin_1_pep (JianfengLiu1/Biohydrogen_GEMs_iMeta), a genome-scale metabolic model of an organism or community that the file does not name. It holds 7 reactions and 7 genes.
The model file names no subsystems; reactions are grouped by the subsystem or pathway that their identifiers have in BiGG, VMH, KEGG or MetaCyc, so a group may be only a fragment of its pathway.

1. Glutaminase (GLUN), EC 1.4.1.13, 1.4.7.1, 3.5.1.2, 3.5.1.38, 4.3.3.6, 6.3.4.2, 6.3.5.2, 6.3.5.4, 6.3.5.5
   L-Glutamine + H2O → L-Glutamate + Ammonium  (cytosol)
   Genes: CL_bin_1_GM001478 or CL_bin_1_GM001943 or CL_bin_1_GM002126

2. Glutamate dehydrogenase  NAD (GLUDxi), EC 1.4.1.2, 1.4.1.3, 1.4.1.4
   L-Glutamate + H2O + NAD+ ⇌ 2-Oxoglutarate + H+ + NADH + Ammonium  (cytosol)
   Genes: CL_bin_1_GM000094

3. Glutamate dehydrogenase (NADP) (GLUDy), EC 1.4.1.13, 1.4.1.3, 1.4.1.4
   L-Glutamate + H2O + NADP+ ⇌ 2-Oxoglutarate + H+ + NADPH + Ammonium  (cytosol)
   Genes: CL_bin_1_GM000033 or CL_bin_1_GM000094

4. Glutamate synthase  NADH2 (GLUSx), EC 1.4.1.14
   2-Oxoglutarate + L-Glutamine + H+ + NADH → 2 L-Glutamate + NAD+  (cytosol)
   Genes: CL_bin_1_GM000165 or CL_bin_1_GM001943

5. Glutamate synthase (NADPH) (GLUSy), EC 1.4.1.13
   2-Oxoglutarate + L-Glutamine + H+ + NADPH → 2 L-Glutamate + NADP+  (cytosol)
   Genes: CL_bin_1_GM000165 or CL_bin_1_GM001943

6. Glutaminase (GLUNpp), EC 1.4.1.13, 1.4.7.1, 3.5.1.2, 3.5.1.38, 4.3.3.6, 6.3.4.2, 6.3.5.2, 6.3.5.4, 6.3.5.5
   L-Glutamine + H2O → L-Glutamate + Ammonium  (periplasm)
   Genes: CL_bin_1_GM001860

7. UDP N acetylglucosamine diphosphorylase (UDPACGLP), EC 2.7.7.23
   N-Acetyl-D-glucosamine 1-phosphate + H+ + UTP ⇌ Diphosphate + UDP-N-acetyl-D-galactosamine  (cytosol)

Genes: CL_bin_1_GM000094, CL_bin_1_GM000033, CL_bin_1_GM001478, CL_bin_1_GM001943, CL_bin_1_GM002126, CL_bin_1_GM001860, CL_bin_1_GM000165